Reactions with no subsystem in Saccharomyces cerevisiae S288C (part 42 of 132)
Subsystem of modelSCE_BGL (edkerk/pcSecYeastSpecies), a genome-scale metabolic model of Saccharomyces cerevisiae S288C. It holds 21256 reactions and 874 genes.

8241. r_YLR299W_subunit_degradation
   830 H2O + 830 ATP + YLR299W_subunit => 830 H+ + 830 phosphate + 36 L-glutamate + 21 L-methionine + 40 L-alanine + 13 L-glutamine + 830 ADP + 46 L-aspartate + 51 L-glycine + 25 L-arginine + 34 L-asparagine + 55 L-serine + 4 L-cysteine + 17 L-histidine + 37 L-isoleucine + 30 L-proline + 31 L-threonine + 11 L-tryptophan + 18 L-tyrosine + 66 L-leucine + 37 L-lysine + 25 L-phenylalanine + 43 L-valine  (cytoplasm)

8242. YLR299W M8 GLNG Golgi N linked glycosylation I sec Och1p complex (YLR299W_GLNG_Golgi_N_linked_glycosylation_I_sec_Och1p_complex)
   6 GDP-alpha-D-mannose + YLR299W_M8 => 6 GDP + YLR299W_M8_GNG_G1  (Golgi)

8243. YLR299W M8 GLNG Golgi N linked glycosylation II sec MPOLI complex (YLR299W_GLNG_Golgi_N_linked_glycosylation_II_sec_MPOLI_complex)
   54 GDP-alpha-D-mannose + YLR299W_M8_GNG_G1 => 54 GDP + YLR299W_M8_GNG_G2  (Golgi)

8244. YLR299W M8 GLNG Golgi N linked glycosylation III sec MPoLII complex (YLR299W_GLNG_Golgi_N_linked_glycosylation_III_sec_MPoLII_complex)
   180 GDP-alpha-D-mannose + YLR299W_M8_GNG_G2 => 180 GDP + YLR299W_M8_GNG_G3  (Golgi)

8245. YLR299W M8 GLNG Golgi N linked glycosylation II sec Mnn1p Mnn2p Mnn5p complex (YLR299W_GLNG_Golgi_N_linked_glycosylation_II_sec_Mnn1p_Mnn2p_Mnn5p_complex)
   6 GDP-alpha-D-mannose + YLR299W_M8_GNG_G3 => 6 GDP + YLR299W_M8_GNG_G4  (Golgi)

8246. YLR299W_M8_GNG_G4 Mature (YLR299W_Mature)
   YLR299W_M8_GNG_G4 => YLR299W_M8_GNG_G4_mature  (Golgi)

8247. YLR300W_degradation_misfolding_c
   YLR300W_misfolding => YLR300W_subunit  (cytoplasm)

8248. r_YLR300W_subunit_degradation
   557 H2O + 557 ATP + YLR300W_subunit => 557 H+ + 557 phosphate + 27 L-glutamate + 6 L-methionine + 26 L-alanine + 19 L-glutamine + 557 ADP + 38 L-aspartate + 31 L-glycine + 17 L-arginine + 28 L-asparagine + 29 L-serine + 7 L-cysteine + 11 L-histidine + 25 L-isoleucine + 16 L-proline + 19 L-threonine + 15 L-tryptophan + 27 L-tyrosine + 34 L-leucine + 16 L-lysine + 18 L-phenylalanine + 21 L-valine  (cytoplasm)

8249. YLR300W M8 GLNG Golgi N linked glycosylation I sec Och1p complex (YLR300W_GLNG_Golgi_N_linked_glycosylation_I_sec_Och1p_complex)
   2 GDP-alpha-D-mannose + YLR300W_M8 => 2 GDP + YLR300W_M8_GNG_G1  (Golgi)

8250. YLR300W M8 GLNG Golgi N linked glycosylation II sec MPOLI complex (YLR300W_GLNG_Golgi_N_linked_glycosylation_II_sec_MPOLI_complex)
   18 GDP-alpha-D-mannose + YLR300W_M8_GNG_G1 => 18 GDP + YLR300W_M8_GNG_G2  (Golgi)

8251. YLR300W M8 GLNG Golgi N linked glycosylation III sec MPoLII complex (YLR300W_GLNG_Golgi_N_linked_glycosylation_III_sec_MPoLII_complex)
   60 GDP-alpha-D-mannose + YLR300W_M8_GNG_G2 => 60 GDP + YLR300W_M8_GNG_G3  (Golgi)

8252. YLR300W M8 GLNG Golgi N linked glycosylation II sec Mnn1p Mnn2p Mnn5p complex (YLR300W_GLNG_Golgi_N_linked_glycosylation_II_sec_Mnn1p_Mnn2p_Mnn5p_complex)
   2 GDP-alpha-D-mannose + YLR300W_M8_GNG_G3 => 2 GDP + YLR300W_M8_GNG_G4  (Golgi)

8253. YLR300W_M8_GNG_G4 Mature (YLR300W_Mature)
   YLR300W_M8_GNG_G4 => YLR300W_M8_GNG_G4_mature  (Golgi)

8254. YLR305C ERAD misfold sec Kar2p complex (YLR305C_misfold_ERAD_sec_Kar2p_complex)
   48 H2O + 48 ATP + YLR305C => 48 H+ + 48 phosphate + 48 ADP + YLR305C_misf  (endoplasmic reticulum)

8255. YLR305C_ERAD2B
   YLR305C_misf => YLR305C_misf_G1  (endoplasmic reticulum)

8256. YLR305C_ER no real function3 (YLR305C_ERAD3B)
   YLR305C_misf_G1 => YLR305C_misf_G2  (endoplasmic reticulum)

8257. YLR305C_ER no real function4 (YLR305C_ERAD4B)
   YLR305C_misf_G2 => YLR305C_misf_G3  (endoplasmic reticulum)

8258. YLR305C_GPImisfoldII (YLR305C_ERAD5B)
   YLR305C_misf_G3 => YLR305C_misf_G4  (endoplasmic reticulum)

8259. YLR305C_Survaliancecplx formation of misfoled protein_Yos9p_Hrd3p_Hrd1p_Usa1p_Der1p (YLR305C_ERADL_sec_Cue1p_Ubc6p_Ubc7p_Yos9p_Hrd1p_Hrd3p_Der1p_Usa1p_complex)
   YLR305C_misf_G4 => YLR305C_misf_G5  (endoplasmic reticulum)

8260. YLR305C_cycle_accumulation
   YLR305C_misf => YLR305C_misf2  (endoplasmic reticulum)

8261. YLR305C cycle accumulation sec acc kar2p complex (YLR305C_cycle_accumulation_sec_acc_Kar2p_complex)
   480 H2O + 480 ATP + YLR305C_misf2 => 480 H+ + 480 phosphate + 480 ADP + YLR305C_misfolding_acc  (endoplasmic reticulum)

8262. YLR305C ERAD sec Dsk2p Rad23p Uba1p complex (YLR305C_ERAD7C_sec_Dsk2p_Rad23p_Uba1p_complex)
   YLR305C_misf_G6 => YLR305C_misfolding  (cytoplasm)

8263. YLR305C_degradation_misfolding_c
   YLR305C_misfolding => YLR305C_subunit  (cytoplasm)

8264. r_YLR305C_subunit_degradation
   2470 H2O + 2470 ATP + YLR305C_subunit => 2470 H+ + 2470 phosphate + 104 L-glutamate + 36 L-methionine + 121 L-alanine + 66 L-glutamine + 2470 ADP + 99 L-aspartate + 80 L-glycine + 75 L-arginine + 90 L-asparagine + 177 L-serine + 28 L-cysteine + 44 L-histidine + 147 L-isoleucine + 71 L-proline + 123 L-threonine + 16 L-tryptophan + 69 L-tyrosine + 227 L-leucine + 127 L-lysine + 107 L-phenylalanine + 94 L-valine  (cytoplasm)

8265. YLR305C_s_COPII_normal_ERGL1A_sec_Sec12p_Sar1p_Sec23p_Sec24p_Erv29p_Bet1p_Bos1p_complex Pre budding complex forming for soluble proteins (YLR305C_COPII_normal_ERGL1A_sec_Sec12p_Sar1p_Sec23p_Sec24p_Erv29p_Bet1p_Bos1p_complex)
   H2O + GTP + YLR305C => H+ + phosphate + GDP + YLR305C_COP_coated  (endoplasmic reticulum)

8266. YLR305C Mature (YLR305C_Mature)
   YLR305C => YLR305C_mature  (Golgi)

8267. YLR307W_degradation_misfolding_c
   YLR307W_misfolding => YLR307W_subunit  (cytoplasm)

8268. r_YLR307W_subunit_degradation
   360 H2O + 360 ATP + YLR307W_subunit => 360 H+ + 360 phosphate + 21 L-glutamate + 5 L-methionine + 12 L-alanine + 9 L-glutamine + 360 ADP + 23 L-aspartate + 16 L-glycine + 13 L-arginine + 12 L-asparagine + 11 L-serine + 6 L-cysteine + 6 L-histidine + 24 L-isoleucine + 16 L-proline + 23 L-threonine + 8 L-tryptophan + 11 L-tyrosine + 24 L-leucine + 12 L-lysine + 13 L-phenylalanine + 13 L-valine  (cytoplasm)

8269. YLR307W M8 GLNG Golgi N linked glycosylation I sec Och1p complex (YLR307W_GLNG_Golgi_N_linked_glycosylation_I_sec_Och1p_complex)
   4 GDP-alpha-D-mannose + YLR307W_M8 => 4 GDP + YLR307W_M8_GNG_G1  (Golgi)

8270. YLR307W M8 GLNG Golgi N linked glycosylation II sec MPOLI complex (YLR307W_GLNG_Golgi_N_linked_glycosylation_II_sec_MPOLI_complex)
   36 GDP-alpha-D-mannose + YLR307W_M8_GNG_G1 => 36 GDP + YLR307W_M8_GNG_G2  (Golgi)

8271. YLR307W M8 GLNG Golgi N linked glycosylation III sec MPoLII complex (YLR307W_GLNG_Golgi_N_linked_glycosylation_III_sec_MPoLII_complex)
   120 GDP-alpha-D-mannose + YLR307W_M8_GNG_G2 => 120 GDP + YLR307W_M8_GNG_G3  (Golgi)

8272. YLR307W M8 GLNG Golgi N linked glycosylation II sec Mnn1p Mnn2p Mnn5p complex (YLR307W_GLNG_Golgi_N_linked_glycosylation_II_sec_Mnn1p_Mnn2p_Mnn5p_complex)
   4 GDP-alpha-D-mannose + YLR307W_M8_GNG_G3 => 4 GDP + YLR307W_M8_GNG_G4  (Golgi)

8273. YLR307W_M8_GNG_G4 Mature (YLR307W_Mature)
   YLR307W_M8_GNG_G4 => YLR307W_M8_GNG_G4_mature  (Golgi)

8274. YLR308W_degradation_misfolding_c
   YLR308W_misfolding => YLR308W_subunit  (cytoplasm)

8275. r_YLR308W_subunit_degradation
   373 H2O + 373 ATP + YLR308W_subunit => 373 H+ + 373 phosphate + 14 L-glutamate + 3 L-methionine + 11 L-alanine + 14 L-glutamine + 373 ADP + 27 L-aspartate + 15 L-glycine + 9 L-arginine + 15 L-asparagine + 21 L-serine + 6 L-cysteine + 13 L-histidine + 22 L-isoleucine + 15 L-proline + 19 L-threonine + 9 L-tryptophan + 8 L-tyrosine + 24 L-leucine + 15 L-lysine + 14 L-phenylalanine + 14 L-valine  (cytoplasm)

8276. YLR308W M8 GLNG Golgi N linked glycosylation I sec Och1p complex (YLR308W_GLNG_Golgi_N_linked_glycosylation_I_sec_Och1p_complex)
   5 GDP-alpha-D-mannose + YLR308W_M8 => 5 GDP + YLR308W_M8_GNG_G1  (Golgi)

8277. YLR308W M8 GLNG Golgi N linked glycosylation II sec MPOLI complex (YLR308W_GLNG_Golgi_N_linked_glycosylation_II_sec_MPOLI_complex)
   45 GDP-alpha-D-mannose + YLR308W_M8_GNG_G1 => 45 GDP + YLR308W_M8_GNG_G2  (Golgi)

8278. YLR308W M8 GLNG Golgi N linked glycosylation III sec MPoLII complex (YLR308W_GLNG_Golgi_N_linked_glycosylation_III_sec_MPoLII_complex)
   150 GDP-alpha-D-mannose + YLR308W_M8_GNG_G2 => 150 GDP + YLR308W_M8_GNG_G3  (Golgi)

8279. YLR308W M8 GLNG Golgi N linked glycosylation II sec Mnn1p Mnn2p Mnn5p complex (YLR308W_GLNG_Golgi_N_linked_glycosylation_II_sec_Mnn1p_Mnn2p_Mnn5p_complex)
   5 GDP-alpha-D-mannose + YLR308W_M8_GNG_G3 => 5 GDP + YLR308W_M8_GNG_G4  (Golgi)

8280. YLR308W_M8_GNG_G4 Mature (YLR308W_Mature)
   YLR308W_M8_GNG_G4 => YLR308W_M8_GNG_G4_mature  (Golgi)

8281. YLR328W folding into n (YLR328W_folding_n)
   YLR328W_peptide => YLR328W_folding  (nucleus)

8282. YLR328W Misfolding (YLR328W_misfold_n)
   YLR328W_folding => YLR328W_misfolding  (nucleus)

8283. YLR328W Misfolding (YLR328W_degradation_misfolding_n)
   YLR328W_misfolding => YLR328W_subunit  (nucleus)

8284. YLR342W folding into m (YLR342W_folding_m)
   YLR342W_peptide => YLR342W_folding  (mitochondrion)

8285. YLR342W Misfolding (YLR342W_misfold_m)
   YLR342W_folding => YLR342W_misfolding  (mitochondrion)

8286. YLR342W Misfolding (YLR342W_degradation_misfolding_m)
   YLR342W_misfolding => YLR342W_subunit  (mitochondrion)

8287. YLR348C folding into m (YLR348C_folding_m)
   YLR348C_peptide => YLR348C_folding  (mitochondrion)

8288. YLR348C Misfolding (YLR348C_misfold_m)
   YLR348C_folding => YLR348C_misfolding  (mitochondrion)

8289. YLR348C Misfolding (YLR348C_degradation_misfolding_m)
   YLR348C_misfolding => YLR348C_subunit  (mitochondrion)

8290. YLR354C folding into n (YLR354C_folding_n)
   YLR354C_peptide => YLR354C_folding  (nucleus)

8291. YLR354C Misfolding (YLR354C_misfold_n)
   YLR354C_folding => YLR354C_misfolding  (nucleus)

8292. YLR354C Misfolding (YLR354C_degradation_misfolding_n)
   YLR354C_misfolding => YLR354C_subunit  (nucleus)

8293. YLR355C folding into m (YLR355C_folding_m)
   YLR355C_peptide => YLR355C_folding  (mitochondrion)

8294. YLR355C Misfolding (YLR355C_misfold_m)
   YLR355C_folding => YLR355C_misfolding  (mitochondrion)

8295. YLR355C Misfolding (YLR355C_degradation_misfolding_m)
   YLR355C_misfolding => YLR355C_subunit  (mitochondrion)

8296. YLR372W ERAD misfold sec Kar2p complex (YLR372W_misfold_ERAD_sec_Kar2p_complex)
   9 H2O + 9 ATP + YLR372W => 9 H+ + 9 phosphate + 9 ADP + YLR372W_misf  (endoplasmic reticulum)

8297. YLR372W_ERAD2B
   YLR372W_misf => YLR372W_misf_G1  (endoplasmic reticulum)

8298. YLR372W_ER no real function3 (YLR372W_ERAD3B)
   YLR372W_misf_G1 => YLR372W_misf_G2  (endoplasmic reticulum)

8299. YLR372W_ER no real function4 (YLR372W_ERAD4B)
   YLR372W_misf_G2 => YLR372W_misf_G3  (endoplasmic reticulum)

8300. YLR372W_GPImisfoldII (YLR372W_ERAD5B)
   YLR372W_misf_G3 => YLR372W_misf_G4  (endoplasmic reticulum)

8301. YLR372W sec Cue1p Ubc6p Ubc7p Hrd1p Hrd3p Der1p complex (YLR372W_ERADM_sec_Cue1p_Ubc6p_Ubc7p_Hrd1p_Hrd3p_Der1p_complex)
   YLR372W_misf_G4 => YLR372W_misf_G5  (endoplasmic reticulum)

8302. YLR372W_ERADM2_sec_Cue1p_Ubc6p_Ubc7p_Doa10p_complex
   YLR372W_misf_G4 => YLR372W_misf_G5  (endoplasmic reticulum)

8303. YLR372W_cycle_accumulation
   YLR372W_misf => YLR372W_misf2  (endoplasmic reticulum)

8304. YLR372W cycle accumulation sec acc kar2p complex (YLR372W_cycle_accumulation_sec_acc_Kar2p_complex)
   90 H2O + 90 ATP + YLR372W_misf2 => 90 H+ + 90 phosphate + 90 ADP + YLR372W_misfolding_acc  (endoplasmic reticulum)

8305. YLR372W ERAD sec Dsk2p Rad23p Uba1p complex (YLR372W_ERAD7C_sec_Dsk2p_Rad23p_Uba1p_complex)
   YLR372W_misf_G6 => YLR372W_misfolding  (cytoplasm)

8306. YLR372W_degradation_misfolding_c
   YLR372W_misfolding => YLR372W_subunit  (cytoplasm)

8307. r_YLR372W_subunit_degradation
   448 H2O + 448 ATP + YLR372W_subunit => 448 H+ + 448 phosphate + 12 L-glutamate + 5 L-methionine + 21 L-alanine + 11 L-glutamine + 448 ADP + 4 L-aspartate + 19 L-glycine + 7 L-arginine + 12 L-asparagine + 30 L-serine + 5 L-cysteine + 10 L-histidine + 27 L-isoleucine + 8 L-proline + 23 L-threonine + 8 L-tryptophan + 24 L-tyrosine + 44 L-leucine + 22 L-lysine + 26 L-phenylalanine + 28 L-valine  (cytoplasm)

8308. YLR372W_COPII_TransM_ERGL1B_sec_Sec12p_Sar1p_Sec23p_Sec24p_Bet1p_Bos1p_complex Pre budding complex forming for soluble proteins (YLR372W_COPII_TransM_ERGL1B_sec_Sec12p_Sar1p_Sec23p_Sec24p_Bet1p_Bos1p_complex)
   H2O + GTP + YLR372W => H+ + phosphate + GDP + YLR372W_COP_coated  (endoplasmic reticulum)

8309. YLR372W Mature (YLR372W_Mature)
   YLR372W => YLR372W_mature  (Golgi)

8310. YLR372W_mature_GLER3_final demand (YLR372W_GLER3_Final_demand)
   YLR372W_mature => YLR372W_folding  (endoplasmic reticulum)

8311. YLR382C folding into m (YLR382C_folding_m)
   YLR382C_peptide => YLR382C_folding  (mitochondrion)

8312. YLR382C Misfolding (YLR382C_misfold_m)
   YLR382C_folding => YLR382C_misfolding  (mitochondrion)

8313. YLR382C Misfolding (YLR382C_degradation_misfolding_m)
   YLR382C_misfolding => YLR382C_subunit  (mitochondrion)

8314. YLR386W ERAD misfold sec Kar2p complex (YLR386W_misfold_ERAD_sec_Kar2p_complex)
   22 H2O + 22 ATP + YLR386W => 22 H+ + 22 phosphate + 22 ADP + YLR386W_misf  (endoplasmic reticulum)

8315. YLR386W_ERAD2B
   YLR386W_misf => YLR386W_misf_G1  (endoplasmic reticulum)

8316. YLR386W_ER no real function3 (YLR386W_ERAD3B)
   YLR386W_misf_G1 => YLR386W_misf_G2  (endoplasmic reticulum)

8317. YLR386W_ER no real function4 (YLR386W_ERAD4B)
   YLR386W_misf_G2 => YLR386W_misf_G3  (endoplasmic reticulum)

8318. YLR386W_GPImisfoldII (YLR386W_ERAD5B)
   YLR386W_misf_G3 => YLR386W_misf_G4  (endoplasmic reticulum)

8319. YLR386W_Survaliancecplx formation of misfoled protein_Yos9p_Hrd3p_Hrd1p_Usa1p_Der1p (YLR386W_ERADL_sec_Cue1p_Ubc6p_Ubc7p_Yos9p_Hrd1p_Hrd3p_Der1p_Usa1p_complex)
   YLR386W_misf_G4 => YLR386W_misf_G5  (endoplasmic reticulum)

8320. YLR386W_cycle_accumulation
   YLR386W_misf => YLR386W_misf2  (endoplasmic reticulum)

8321. YLR386W cycle accumulation sec acc kar2p complex (YLR386W_cycle_accumulation_sec_acc_Kar2p_complex)
   220 H2O + 220 ATP + YLR386W_misf2 => 220 H+ + 220 phosphate + 220 ADP + YLR386W_misfolding_acc  (endoplasmic reticulum)

8322. YLR386W ERAD sec Dsk2p Rad23p Uba1p complex (YLR386W_ERAD7C_sec_Dsk2p_Rad23p_Uba1p_complex)
   YLR386W_misf_G6 => YLR386W_misfolding  (cytoplasm)

8323. YLR386W_degradation_misfolding_c
   YLR386W_misfolding => YLR386W_subunit  (cytoplasm)

8324. r_YLR386W_subunit_degradation
   1144 H2O + 1144 ATP + YLR386W_subunit => 1144 H+ + 1144 phosphate + 56 L-glutamate + 21 L-methionine + 46 L-alanine + 36 L-glutamine + 1144 ADP + 59 L-aspartate + 31 L-glycine + 37 L-arginine + 56 L-asparagine + 81 L-serine + 13 L-cysteine + 15 L-histidine + 68 L-isoleucine + 31 L-proline + 40 L-threonine + 5 L-tryptophan + 28 L-tyrosine + 125 L-leucine + 56 L-lysine + 34 L-phenylalanine + 43 L-valine  (cytoplasm)

8325. YLR386W_s_COPII_normal_ERGL1A_sec_Sec12p_Sar1p_Sec23p_Sec24p_Erv29p_Bet1p_Bos1p_complex Pre budding complex forming for soluble proteins (YLR386W_COPII_normal_ERGL1A_sec_Sec12p_Sar1p_Sec23p_Sec24p_Erv29p_Bet1p_Bos1p_complex)
   H2O + GTP + YLR386W => H+ + phosphate + GDP + YLR386W_COP_coated  (endoplasmic reticulum)

8326. YLR386W Mature (YLR386W_Mature)
   YLR386W => YLR386W_mature  (Golgi)

8327. YLR393W folding into m (YLR393W_folding_m)
   YLR393W_peptide => YLR393W_folding  (mitochondrion)

8328. YLR393W Misfolding (YLR393W_misfold_m)
   YLR393W_folding => YLR393W_misfolding  (mitochondrion)

8329. YLR393W Misfolding (YLR393W_degradation_misfolding_m)
   YLR393W_misfolding => YLR393W_subunit  (mitochondrion)

8330. YLR395C folding into m (YLR395C_folding_m)
   YLR395C_peptide => YLR395C_folding  (mitochondrion)

8331. YLR395C Misfolding (YLR395C_misfold_m)
   YLR395C_folding => YLR395C_misfolding  (mitochondrion)

8332. YLR395C Misfolding (YLR395C_degradation_misfolding_m)
   YLR395C_misfolding => YLR395C_subunit  (mitochondrion)

8333. YLR420W folding into n (YLR420W_folding_n)
   YLR420W_peptide => YLR420W_folding  (nucleus)

8334. YLR420W Misfolding (YLR420W_misfold_n)
   YLR420W_folding => YLR420W_misfolding  (nucleus)

8335. YLR420W Misfolding (YLR420W_degradation_misfolding_n)
   YLR420W_misfolding => YLR420W_subunit  (nucleus)

8336. YLR447C ERAD misfold sec Kar2p complex (YLR447C_misfold_ERAD_sec_Kar2p_complex)
   9 H2O + 9 ATP + YLR447C => 9 H+ + 9 phosphate + 9 ADP + YLR447C_misf  (endoplasmic reticulum)

8337. YLR447C_ERAD2B
   YLR447C_misf => YLR447C_misf_G1  (endoplasmic reticulum)

8338. YLR447C_ER no real function3 (YLR447C_ERAD3B)
   YLR447C_misf_G1 => YLR447C_misf_G2  (endoplasmic reticulum)

8339. YLR447C_ER no real function4 (YLR447C_ERAD4B)
   YLR447C_misf_G2 => YLR447C_misf_G3  (endoplasmic reticulum)

8340. YLR447C_GPImisfoldII (YLR447C_ERAD5B)
   YLR447C_misf_G3 => YLR447C_misf_G4  (endoplasmic reticulum)

8341. YLR447C_Survaliancecplx formation of misfoled protein_Yos9p_Hrd3p_Hrd1p_Usa1p_Der1p (YLR447C_ERADL_sec_Cue1p_Ubc6p_Ubc7p_Yos9p_Hrd1p_Hrd3p_Der1p_Usa1p_complex)
   YLR447C_misf_G4 => YLR447C_misf_G5  (endoplasmic reticulum)

8342. YLR447C_cycle_accumulation
   YLR447C_misf => YLR447C_misf2  (endoplasmic reticulum)

8343. YLR447C cycle accumulation sec acc kar2p complex (YLR447C_cycle_accumulation_sec_acc_Kar2p_complex)
   90 H2O + 90 ATP + YLR447C_misf2 => 90 H+ + 90 phosphate + 90 ADP + YLR447C_misfolding_acc  (endoplasmic reticulum)

8344. YLR447C ERAD sec Dsk2p Rad23p Uba1p complex (YLR447C_ERAD7C_sec_Dsk2p_Rad23p_Uba1p_complex)
   YLR447C_misf_G6 => YLR447C_misfolding  (cytoplasm)

8345. YLR447C_degradation_misfolding_c
   YLR447C_misfolding => YLR447C_subunit  (cytoplasm)

8346. r_YLR447C_subunit_degradation
   448 H2O + 448 ATP + YLR447C_subunit => 448 H+ + 448 phosphate + 28 L-glutamate + 9 L-methionine + 20 L-alanine + 16 L-glutamine + 448 ADP + 24 L-aspartate + 16 L-glycine + 15 L-arginine + 22 L-asparagine + 24 L-serine + 6 L-cysteine + 5 L-histidine + 24 L-isoleucine + 9 L-proline + 22 L-threonine + 4 L-tryptophan + 21 L-tyrosine + 38 L-leucine + 12 L-lysine + 17 L-phenylalanine + 14 L-valine  (cytoplasm)

8347. YLR447C_s_COPII_normal_ERGL1A_sec_Sec12p_Sar1p_Sec23p_Sec24p_Erv29p_Bet1p_Bos1p_complex Pre budding complex forming for soluble proteins (YLR447C_COPII_normal_ERGL1A_sec_Sec12p_Sar1p_Sec23p_Sec24p_Erv29p_Bet1p_Bos1p_complex)
   H2O + GTP + YLR447C => H+ + phosphate + GDP + YLR447C_COP_coated  (endoplasmic reticulum)

8348. YLR447C Mature (YLR447C_Mature)
   YLR447C => YLR447C_mature  (Golgi)

8349. YLR450W_degradation_misfolding_c
   YLR450W_misfolding => YLR450W_subunit  (cytoplasm)

8350. r_YLR450W_subunit_degradation
   1331 H2O + 1331 ATP + YLR450W_subunit => 1331 H+ + 1331 phosphate + 51 L-glutamate + 25 L-methionine + 75 L-alanine + 29 L-glutamine + 1331 ADP + 44 L-aspartate + 54 L-glycine + 36 L-arginine + 55 L-asparagine + 97 L-serine + 18 L-cysteine + 20 L-histidine + 81 L-isoleucine + 41 L-proline + 61 L-threonine + 7 L-tryptophan + 42 L-tyrosine + 118 L-leucine + 57 L-lysine + 42 L-phenylalanine + 72 L-valine  (cytoplasm)

8351. YLR450W M8 GLNG Golgi N linked glycosylation I sec Och1p complex (YLR450W_GLNG_Golgi_N_linked_glycosylation_I_sec_Och1p_complex)
   2 GDP-alpha-D-mannose + YLR450W_M8 => 2 GDP + YLR450W_M8_GNG_G1  (Golgi)

8352. YLR450W M8 GLNG Golgi N linked glycosylation II sec MPOLI complex (YLR450W_GLNG_Golgi_N_linked_glycosylation_II_sec_MPOLI_complex)
   18 GDP-alpha-D-mannose + YLR450W_M8_GNG_G1 => 18 GDP + YLR450W_M8_GNG_G2  (Golgi)

8353. YLR450W M8 GLNG Golgi N linked glycosylation III sec MPoLII complex (YLR450W_GLNG_Golgi_N_linked_glycosylation_III_sec_MPoLII_complex)
   60 GDP-alpha-D-mannose + YLR450W_M8_GNG_G2 => 60 GDP + YLR450W_M8_GNG_G3  (Golgi)

8354. YLR450W M8 GLNG Golgi N linked glycosylation II sec Mnn1p Mnn2p Mnn5p complex (YLR450W_GLNG_Golgi_N_linked_glycosylation_II_sec_Mnn1p_Mnn2p_Mnn5p_complex)
   2 GDP-alpha-D-mannose + YLR450W_M8_GNG_G3 => 2 GDP + YLR450W_M8_GNG_G4  (Golgi)

8355. YLR450W_M8_GNG_G4 Mature (YLR450W_Mature)
   YLR450W_M8_GNG_G4 => YLR450W_M8_GNG_G4_mature  (Golgi)

8356. YML004C folding into n (YML004C_folding_n)
   YML004C_peptide => YML004C_folding  (nucleus)

8357. YML004C Misfolding (YML004C_misfold_n)
   YML004C_folding => YML004C_misfolding  (nucleus)

8358. YML004C Misfolding (YML004C_degradation_misfolding_n)
   YML004C_misfolding => YML004C_subunit  (nucleus)

8359. YML008C folding into m (YML008C_folding_m)
   YML008C_peptide => YML008C_folding  (mitochondrion)

8360. YML008C Misfolding (YML008C_misfold_m)
   YML008C_folding => YML008C_misfolding  (mitochondrion)

8361. YML008C Misfolding (YML008C_degradation_misfolding_m)
   YML008C_misfolding => YML008C_subunit  (mitochondrion)

8362. YML042W folding into m (YML042W_folding_m)
   YML042W_peptide => YML042W_folding  (mitochondrion)

8363. YML042W Misfolding (YML042W_misfold_m)
   YML042W_folding => YML042W_misfolding  (mitochondrion)

8364. YML042W Misfolding (YML042W_degradation_misfolding_m)
   YML042W_misfolding => YML042W_subunit  (mitochondrion)

8365. YML054C folding into m (YML054C_folding_m)
   YML054C_peptide => YML054C_folding  (mitochondrion)

8366. YML054C Misfolding (YML054C_misfold_m)
   YML054C_folding => YML054C_misfolding  (mitochondrion)

8367. YML054C Misfolding (YML054C_degradation_misfolding_m)
   YML054C_misfolding => YML054C_subunit  (mitochondrion)

8368. YML059C ERAD misfold sec Kar2p complex (YML059C_misfold_ERAD_sec_Kar2p_complex)
   42 H2O + 42 ATP + YML059C => 42 H+ + 42 phosphate + 42 ADP + YML059C_misf  (endoplasmic reticulum)

8369. YML059C_ERAD2B
   YML059C_misf => YML059C_misf_G1  (endoplasmic reticulum)

8370. YML059C_ER no real function3 (YML059C_ERAD3B)
   YML059C_misf_G1 => YML059C_misf_G2  (endoplasmic reticulum)

8371. YML059C_ER no real function4 (YML059C_ERAD4B)
   YML059C_misf_G2 => YML059C_misf_G3  (endoplasmic reticulum)

8372. YML059C_GPImisfoldII (YML059C_ERAD5B)
   YML059C_misf_G3 => YML059C_misf_G4  (endoplasmic reticulum)

8373. YML059C sec Cue1p Ubc6p Ubc7p Hrd1p Hrd3p Der1p complex (YML059C_ERADM_sec_Cue1p_Ubc6p_Ubc7p_Hrd1p_Hrd3p_Der1p_complex)
   YML059C_misf_G4 => YML059C_misf_G5  (endoplasmic reticulum)

8374. YML059C_ERADM2_sec_Cue1p_Ubc6p_Ubc7p_Doa10p_complex
   YML059C_misf_G4 => YML059C_misf_G5  (endoplasmic reticulum)

8375. YML059C_cycle_accumulation
   YML059C_misf => YML059C_misf2  (endoplasmic reticulum)

8376. YML059C cycle accumulation sec acc kar2p complex (YML059C_cycle_accumulation_sec_acc_Kar2p_complex)
   420 H2O + 420 ATP + YML059C_misf2 => 420 H+ + 420 phosphate + 420 ADP + YML059C_misfolding_acc  (endoplasmic reticulum)

8377. YML059C ERAD sec Dsk2p Rad23p Uba1p complex (YML059C_ERAD7C_sec_Dsk2p_Rad23p_Uba1p_complex)
   YML059C_misf_G6 => YML059C_misfolding  (cytoplasm)

8378. YML059C_degradation_misfolding_c
   YML059C_misfolding => YML059C_subunit  (cytoplasm)

8379. r_YML059C_subunit_degradation
   2182 H2O + 2182 ATP + YML059C_subunit => 2182 H+ + 2182 phosphate + 85 L-glutamate + 38 L-methionine + 85 L-alanine + 60 L-glutamine + 2182 ADP + 79 L-aspartate + 95 L-glycine + 74 L-arginine + 100 L-asparagine + 203 L-serine + 10 L-cysteine + 50 L-histidine + 105 L-isoleucine + 78 L-proline + 119 L-threonine + 16 L-tryptophan + 57 L-tyrosine + 169 L-leucine + 94 L-lysine + 71 L-phenylalanine + 92 L-valine  (cytoplasm)

8380. YML059C_COPII_TransM_ERGL1B_sec_Sec12p_Sar1p_Sec23p_Sec24p_Bet1p_Bos1p_complex Pre budding complex forming for soluble proteins (YML059C_COPII_TransM_ERGL1B_sec_Sec12p_Sar1p_Sec23p_Sec24p_Bet1p_Bos1p_complex)
   H2O + GTP + YML059C => H+ + phosphate + GDP + YML059C_COP_coated  (endoplasmic reticulum)

8381. YML059C Mature (YML059C_Mature)
   YML059C => YML059C_mature  (Golgi)

8382. YML075C_degradation_misfolding_c
   YML075C_misfolding => YML075C_subunit  (cytoplasm)

8383. r_YML075C_subunit_degradation
   1342 H2O + 1342 ATP + YML075C_subunit => 1342 H+ + 1342 phosphate + 55 L-glutamate + 24 L-methionine + 88 L-alanine + 25 L-glutamine + 1342 ADP + 47 L-aspartate + 59 L-glycine + 41 L-arginine + 49 L-asparagine + 99 L-serine + 17 L-cysteine + 18 L-histidine + 67 L-isoleucine + 36 L-proline + 63 L-threonine + 8 L-tryptophan + 32 L-tyrosine + 111 L-leucine + 62 L-lysine + 45 L-phenylalanine + 88 L-valine  (cytoplasm)

8384. YML075C M8 GLNG Golgi N linked glycosylation I sec Och1p complex (YML075C_GLNG_Golgi_N_linked_glycosylation_I_sec_Och1p_complex)
   6 GDP-alpha-D-mannose + YML075C_M8 => 6 GDP + YML075C_M8_GNG_G1  (Golgi)

8385. YML075C M8 GLNG Golgi N linked glycosylation II sec MPOLI complex (YML075C_GLNG_Golgi_N_linked_glycosylation_II_sec_MPOLI_complex)
   54 GDP-alpha-D-mannose + YML075C_M8_GNG_G1 => 54 GDP + YML075C_M8_GNG_G2  (Golgi)

8386. YML075C M8 GLNG Golgi N linked glycosylation III sec MPoLII complex (YML075C_GLNG_Golgi_N_linked_glycosylation_III_sec_MPoLII_complex)
   180 GDP-alpha-D-mannose + YML075C_M8_GNG_G2 => 180 GDP + YML075C_M8_GNG_G3  (Golgi)

8387. YML075C M8 GLNG Golgi N linked glycosylation II sec Mnn1p Mnn2p Mnn5p complex (YML075C_GLNG_Golgi_N_linked_glycosylation_II_sec_Mnn1p_Mnn2p_Mnn5p_complex)
   6 GDP-alpha-D-mannose + YML075C_M8_GNG_G3 => 6 GDP + YML075C_M8_GNG_G4  (Golgi)

8388. YML075C_M8_GNG_G4 Mature (YML075C_Mature)
   YML075C_M8_GNG_G4 => YML075C_M8_GNG_G4_mature  (Golgi)

8389. YML081C_A folding into m (YML081C_A_folding_m)
   YML081C_A_peptide => YML081C_A_folding  (mitochondrion)

8390. YML081C_A Misfolding (YML081C_A_misfold_m)
   YML081C_A_folding => YML081C_A_misfolding  (mitochondrion)

8391. YML081C_A Misfolding (YML081C_A_degradation_misfolding_m)
   YML081C_A_misfolding => YML081C_A_subunit  (mitochondrion)

8392. YML082W folding into n (YML082W_folding_n)
   YML082W_peptide => YML082W_folding  (nucleus)

8393. YML082W Misfolding (YML082W_misfold_n)
   YML082W_folding => YML082W_misfolding  (nucleus)

8394. YML082W Misfolding (YML082W_degradation_misfolding_n)
   YML082W_misfolding => YML082W_subunit  (nucleus)

8395. YML086C folding into m (YML086C_folding_m)
   YML086C_peptide => YML086C_folding  (mitochondrion)

8396. YML086C Misfolding (YML086C_misfold_m)
   YML086C_folding => YML086C_misfolding  (mitochondrion)

8397. YML086C Misfolding (YML086C_degradation_misfolding_m)
   YML086C_misfolding => YML086C_subunit  (mitochondrion)

8398. YML106W folding into n (YML106W_folding_n)
   YML106W_peptide => YML106W_folding  (nucleus)

8399. YML106W Misfolding (YML106W_misfold_n)
   YML106W_folding => YML106W_misfolding  (nucleus)

8400. YML106W Misfolding (YML106W_degradation_misfolding_n)
   YML106W_misfolding => YML106W_subunit  (nucleus)

8401. YML110C folding into m (YML110C_folding_m)
   YML110C_peptide => YML110C_folding  (mitochondrion)

8402. YML110C Misfolding (YML110C_misfold_m)
   YML110C_folding => YML110C_misfolding  (mitochondrion)

8403. YML110C Misfolding (YML110C_degradation_misfolding_m)
   YML110C_misfolding => YML110C_subunit  (mitochondrion)

8404. YML120C folding into m (YML120C_folding_m)
   YML120C_peptide => YML120C_folding  (mitochondrion)

8405. YML120C Misfolding (YML120C_misfold_m)
   YML120C_folding => YML120C_misfolding  (mitochondrion)

8406. YML120C Misfolding (YML120C_degradation_misfolding_m)
   YML120C_misfolding => YML120C_subunit  (mitochondrion)

8407. YML123C ERAD misfold sec Kar2p complex (YML123C_misfold_ERAD_sec_Kar2p_complex)
   15 H2O + 15 ATP + YML123C => 15 H+ + 15 phosphate + 15 ADP + YML123C_misf  (endoplasmic reticulum)

8408. YML123C_ERAD2B
   YML123C_misf => YML123C_misf_G1  (endoplasmic reticulum)

8409. YML123C_ER no real function3 (YML123C_ERAD3B)
   YML123C_misf_G1 => YML123C_misf_G2  (endoplasmic reticulum)

8410. YML123C_ER no real function4 (YML123C_ERAD4B)
   YML123C_misf_G2 => YML123C_misf_G3  (endoplasmic reticulum)

8411. YML123C_GPImisfoldII (YML123C_ERAD5B)
   YML123C_misf_G3 => YML123C_misf_G4  (endoplasmic reticulum)

8412. YML123C_Survaliancecplx formation of misfoled protein_Yos9p_Hrd3p_Hrd1p_Usa1p_Der1p (YML123C_ERADL_sec_Cue1p_Ubc6p_Ubc7p_Yos9p_Hrd1p_Hrd3p_Der1p_Usa1p_complex)
   YML123C_misf_G4 => YML123C_misf_G5  (endoplasmic reticulum)

8413. YML123C_cycle_accumulation
   YML123C_misf => YML123C_misf2  (endoplasmic reticulum)

8414. YML123C cycle accumulation sec acc kar2p complex (YML123C_cycle_accumulation_sec_acc_Kar2p_complex)
   150 H2O + 150 ATP + YML123C_misf2 => 150 H+ + 150 phosphate + 150 ADP + YML123C_misfolding_acc  (endoplasmic reticulum)

8415. YML123C ERAD sec Dsk2p Rad23p Uba1p complex (YML123C_ERAD7C_sec_Dsk2p_Rad23p_Uba1p_complex)
   YML123C_misf_G6 => YML123C_misfolding  (cytoplasm)

8416. YML123C_degradation_misfolding_c
   YML123C_misfolding => YML123C_subunit  (cytoplasm)

8417. r_YML123C_subunit_degradation
   763 H2O + 763 ATP + YML123C_subunit => 763 H+ + 763 phosphate + 28 L-glutamate + 14 L-methionine + 52 L-alanine + 20 L-glutamine + 763 ADP + 27 L-aspartate + 54 L-glycine + 20 L-arginine + 23 L-asparagine + 35 L-serine + 12 L-cysteine + 18 L-histidine + 54 L-isoleucine + 19 L-proline + 39 L-threonine + 9 L-tryptophan + 20 L-tyrosine + 58 L-leucine + 25 L-lysine + 30 L-phenylalanine + 31 L-valine  (cytoplasm)

8418. YML123C_COPII_TransM_ERGL1B_sec_Sec12p_Sar1p_Sec23p_Sec24p_Bet1p_Bos1p_complex Pre budding complex forming for soluble proteins (YML123C_COPII_TransM_ERGL1B_sec_Sec12p_Sar1p_Sec23p_Sec24p_Bet1p_Bos1p_complex)
   H2O + GTP + YML123C => H+ + phosphate + GDP + YML123C_COP_coated  (endoplasmic reticulum)

8419. YML123C Mature (YML123C_Mature)
   YML123C => YML123C_mature  (Golgi)

8420. YML125C ERAD misfold sec Kar2p complex (YML125C_misfold_ERAD_sec_Kar2p_complex)
   8 H2O + 8 ATP + YML125C => 8 H+ + 8 phosphate + 8 ADP + YML125C_misf  (endoplasmic reticulum)

8421. YML125C_ERAD2B
   YML125C_misf => YML125C_misf_G1  (endoplasmic reticulum)

8422. YML125C_ER no real function3 (YML125C_ERAD3B)
   YML125C_misf_G1 => YML125C_misf_G2  (endoplasmic reticulum)

8423. YML125C_ER no real function4 (YML125C_ERAD4B)
   YML125C_misf_G2 => YML125C_misf_G3  (endoplasmic reticulum)

8424. YML125C_GPImisfoldII (YML125C_ERAD5B)
   YML125C_misf_G3 => YML125C_misf_G4  (endoplasmic reticulum)

8425. YML125C_Survaliancecplx formation of misfoled protein_Yos9p_Hrd3p_Hrd1p_Usa1p_Der1p (YML125C_ERADL_sec_Cue1p_Ubc6p_Ubc7p_Yos9p_Hrd1p_Hrd3p_Der1p_Usa1p_complex)
   YML125C_misf_G4 => YML125C_misf_G5  (endoplasmic reticulum)

8426. YML125C_cycle_accumulation
   YML125C_misf => YML125C_misf2  (endoplasmic reticulum)

8427. YML125C cycle accumulation sec acc kar2p complex (YML125C_cycle_accumulation_sec_acc_Kar2p_complex)
   80 H2O + 80 ATP + YML125C_misf2 => 80 H+ + 80 phosphate + 80 ADP + YML125C_misfolding_acc  (endoplasmic reticulum)

8428. YML125C ERAD sec Dsk2p Rad23p Uba1p complex (YML125C_ERAD7C_sec_Dsk2p_Rad23p_Uba1p_complex)
   YML125C_misf_G6 => YML125C_misfolding  (cytoplasm)

8429. YML125C_degradation_misfolding_c
   YML125C_misfolding => YML125C_subunit  (cytoplasm)

8430. r_YML125C_subunit_degradation
   378 H2O + 378 ATP + YML125C_subunit => 378 H+ + 378 phosphate + 17 L-glutamate + 6 L-methionine + 15 L-alanine + 7 L-glutamine + 378 ADP + 19 L-aspartate + 20 L-glycine + 13 L-arginine + 13 L-asparagine + 21 L-serine + L-cysteine + 6 L-histidine + 19 L-isoleucine + 14 L-proline + 15 L-threonine + 4 L-tryptophan + 19 L-tyrosine + 32 L-leucine + 18 L-lysine + 9 L-phenylalanine + 24 L-valine  (cytoplasm)

8431. YML125C_COPII_TransM_ERGL1B_sec_Sec12p_Sar1p_Sec23p_Sec24p_Bet1p_Bos1p_complex Pre budding complex forming for soluble proteins (YML125C_COPII_TransM_ERGL1B_sec_Sec12p_Sar1p_Sec23p_Sec24p_Bet1p_Bos1p_complex)
   H2O + GTP + YML125C => H+ + phosphate + GDP + YML125C_COP_coated  (endoplasmic reticulum)

8432. YML125C Mature (YML125C_Mature)
   YML125C => YML125C_mature  (Golgi)

8433. YML126C folding into n (YML126C_folding_n)
   YML126C_peptide => YML126C_folding  (nucleus)

8434. YML126C Misfolding (YML126C_misfold_n)
   YML126C_folding => YML126C_misfolding  (nucleus)

8435. YML126C Misfolding (YML126C_degradation_misfolding_n)
   YML126C_misfolding => YML126C_subunit  (nucleus)

8436. YML130C_DSB_PDI_BIP_NEFS_complex Formation of folding complex with Kar2ATP and disulfide bond formation (YML130C_DSB_sec_BIP_NEFS_complex)
   14.1 H2O + 14.1 ATP + YML130C => 14.1 H+ + 14.1 phosphate + 14.1 ADP + YML130C_Kar2ATPcplx  (endoplasmic reticulum)

8437. YML130C_degradation_misfolding_c
   YML130C_misfolding => YML130C_subunit  (cytoplasm)

8438. r_YML130C_subunit_degradation
   708 H2O + 708 ATP + YML130C_subunit => 708 H+ + 708 phosphate + 34 L-glutamate + 10 L-methionine + 27 L-alanine + 18 L-glutamine + 708 ADP + 43 L-aspartate + 23 L-glycine + 21 L-arginine + 49 L-asparagine + 35 L-serine + 13 L-cysteine + 6 L-histidine + 33 L-isoleucine + 14 L-proline + 33 L-threonine + 11 L-tryptophan + 21 L-tyrosine + 46 L-leucine + 45 L-lysine + 36 L-phenylalanine + 28 L-valine  (cytoplasm)

8439. YML130C DSB M8 GLNG Golgi N linked glycosylation I sec Och1p complex (YML130C_GLNG_Golgi_N_linked_glycosylation_I_sec_Och1p_complex)
   9 GDP-alpha-D-mannose + YML130C_DSB_M8 => 9 GDP + YML130C_DSB_M8_GNG_G1  (Golgi)

8440. YML130C DSB M8 GLNG Golgi N linked glycosylation II sec MPOLI complex (YML130C_GLNG_Golgi_N_linked_glycosylation_II_sec_MPOLI_complex)
   81 GDP-alpha-D-mannose + YML130C_DSB_M8_GNG_G1 => 81 GDP + YML130C_DSB_M8_GNG_G2  (Golgi)

8441. YML130C DSB M8 GLNG Golgi N linked glycosylation III sec MPoLII complex (YML130C_GLNG_Golgi_N_linked_glycosylation_III_sec_MPoLII_complex)
   270 GDP-alpha-D-mannose + YML130C_DSB_M8_GNG_G2 => 270 GDP + YML130C_DSB_M8_GNG_G3  (Golgi)

8442. YML130C DSB M8 GLNG Golgi N linked glycosylation II sec Mnn1p Mnn2p Mnn5p complex (YML130C_GLNG_Golgi_N_linked_glycosylation_II_sec_Mnn1p_Mnn2p_Mnn5p_complex)
   9 GDP-alpha-D-mannose + YML130C_DSB_M8_GNG_G3 => 9 GDP + YML130C_DSB_M8_GNG_G4  (Golgi)

8443. YML130C_DSB_M8_GNG_G4 Mature (YML130C_Mature)
   YML130C_DSB_M8_GNG_G4 => YML130C_DSB_M8_GNG_G4_mature  (Golgi)

8444. YMR006C_GPI_the luminal part of the protein is attached to a GPI anchor via a phosphoethanolaminethe luminal part of the protein is attached to a GPI anchor via a phosphoethanolamine_GPIR_complex (YMR006C_GPIRI_sec_GPIR_complex)
   6-O-2-O-((2-aminoethyl)phosphoryl)-alpha-D-mannosyl-(1-2)-{alpha-D-mannosyl-2-O-((2-aminoethyl)phosphoryl)-(1-2)-alpha-D-mannosyl-(1-6)-2-O-((2-aminoethyl)phosphoryl)-alpha-D-mannosyl-(1-4)-alpha-D-glucosaminyl}-O-acyl-1-phosphatidyl-1D-myo-inositol + YMR006C => H2O + YMR006C_GPI_G1  (endoplasmic reticulum)

8445. YMR006C_GPI_removal of the unsaturated acyl chain at the sn-2 position of diacylglycerol to form lyso-GPI_Per1p (YMR006C_GPIRIII_sec_Per1p_complex)
   H2O + YMR006C_GPI_G2 => oleate + YMR006C_GPI_G3  (endoplasmic reticulum)

8446. YMR006C_GPI_C26 saturated acyl chain is transferred to the sn-2 position_Gup1p (YMR006C_GPIRIV_sec_Gup1p_complex)
   hexacosanoyl-CoA + YMR006C_GPI_G3 => H+ + CoA + YMR006C_GPI_G4  (endoplasmic reticulum)

8447. YMR006C_degradation_misfolding_c
   YMR006C_misfolding => YMR006C_subunit  (cytoplasm)

8448. r_YMR006C_subunit_degradation
   893 H2O + 893 ATP + YMR006C_subunit => 893 H+ + 893 phosphate + 25 L-glutamate + 14 L-methionine + 55 L-alanine + 12 L-glutamine + 893 ADP + 44 L-aspartate + 52 L-glycine + 17 L-arginine + 60 L-asparagine + 93 L-serine + 10 L-cysteine + 4 L-histidine + 35 L-isoleucine + 27 L-proline + 64 L-threonine + 11 L-tryptophan + 23 L-tyrosine + 59 L-leucine + 24 L-lysine + 29 L-phenylalanine + 30 L-valine  (cytoplasm)

8449. YMR006C GPI G6 M8 GLNG Golgi N linked glycosylation I sec Och1p complex (YMR006C_GLNG_Golgi_N_linked_glycosylation_I_sec_Och1p_complex)
   25 GDP-alpha-D-mannose + YMR006C_GPI_G6_M8 => 25 GDP + YMR006C_GPI_G6_M8_GNG_G1  (Golgi)

8450. YMR006C GPI G6 M8 GLNG Golgi N linked glycosylation II sec MPOLI complex (YMR006C_GLNG_Golgi_N_linked_glycosylation_II_sec_MPOLI_complex)
   225 GDP-alpha-D-mannose + YMR006C_GPI_G6_M8_GNG_G1 => 225 GDP + YMR006C_GPI_G6_M8_GNG_G2  (Golgi)

8451. YMR006C GPI G6 M8 GLNG Golgi N linked glycosylation III sec MPoLII complex (YMR006C_GLNG_Golgi_N_linked_glycosylation_III_sec_MPoLII_complex)
   750 GDP-alpha-D-mannose + YMR006C_GPI_G6_M8_GNG_G2 => 750 GDP + YMR006C_GPI_G6_M8_GNG_G3  (Golgi)

8452. YMR006C GPI G6 M8 GLNG Golgi N linked glycosylation II sec Mnn1p Mnn2p Mnn5p complex (YMR006C_GLNG_Golgi_N_linked_glycosylation_II_sec_Mnn1p_Mnn2p_Mnn5p_complex)
   25 GDP-alpha-D-mannose + YMR006C_GPI_G6_M8_GNG_G3 => 25 GDP + YMR006C_GPI_G6_M8_GNG_G4  (Golgi)

8453. YMR006C_GPI_G6_M8_GNG_G4 Mature (YMR006C_Mature)
   YMR006C_GPI_G6_M8_GNG_G4 => YMR006C_GPI_G6_M8_GNG_G4_mature  (Golgi)

8454. YMR008C_GPI_the luminal part of the protein is attached to a GPI anchor via a phosphoethanolaminethe luminal part of the protein is attached to a GPI anchor via a phosphoethanolamine_GPIR_complex (YMR008C_GPIRI_sec_GPIR_complex)
   6-O-2-O-((2-aminoethyl)phosphoryl)-alpha-D-mannosyl-(1-2)-{alpha-D-mannosyl-2-O-((2-aminoethyl)phosphoryl)-(1-2)-alpha-D-mannosyl-(1-6)-2-O-((2-aminoethyl)phosphoryl)-alpha-D-mannosyl-(1-4)-alpha-D-glucosaminyl}-O-acyl-1-phosphatidyl-1D-myo-inositol + YMR008C => H2O + YMR008C_GPI_G1  (endoplasmic reticulum)

8455. YMR008C_GPI_removal of the unsaturated acyl chain at the sn-2 position of diacylglycerol to form lyso-GPI_Per1p (YMR008C_GPIRIII_sec_Per1p_complex)
   H2O + YMR008C_GPI_G2 => oleate + YMR008C_GPI_G3  (endoplasmic reticulum)

8456. YMR008C_GPI_C26 saturated acyl chain is transferred to the sn-2 position_Gup1p (YMR008C_GPIRIV_sec_Gup1p_complex)
   hexacosanoyl-CoA + YMR008C_GPI_G3 => H+ + CoA + YMR008C_GPI_G4  (endoplasmic reticulum)

8457. YMR008C_degradation_misfolding_c
   YMR008C_misfolding => YMR008C_subunit  (cytoplasm)

8458. r_YMR008C_subunit_degradation
   834 H2O + 834 ATP + YMR008C_subunit => 834 H+ + 834 phosphate + 21 L-glutamate + 10 L-methionine + 56 L-alanine + 15 L-glutamine + 834 ADP + 47 L-aspartate + 51 L-glycine + 19 L-arginine + 60 L-asparagine + 71 L-serine + 9 L-cysteine + 6 L-histidine + 31 L-isoleucine + 24 L-proline + 46 L-threonine + 13 L-tryptophan + 19 L-tyrosine + 59 L-leucine + 21 L-lysine + 35 L-phenylalanine + 30 L-valine  (cytoplasm)

8459. YMR008C GPI G6 M8 GLNG Golgi N linked glycosylation I sec Och1p complex (YMR008C_GLNG_Golgi_N_linked_glycosylation_I_sec_Och1p_complex)
   19 GDP-alpha-D-mannose + YMR008C_GPI_G6_M8 => 19 GDP + YMR008C_GPI_G6_M8_GNG_G1  (Golgi)